# Monobactam biosynthesis - Sulfitobacter sp. PM12
KEGG pathway sulp00261
Organism: Sulfitobacter sp. PM12 (Prokaryotes > Bacteria > Alphaproteobacteria > Sulfitobacter)
Projected from a reference pathway through KEGG orthologs, so not all of it need apply to this organism.
Only part of this genome's gene assignments is listed here.
Class: Metabolism > Biosynthesis of other secondary metabolites

Monobactams are beta-lactam antibiotics containing a monocyclic beta-lactam nucleus, which is structurally different from penicillin and cephalosporin core structures with another fused ring. This diagram shows biosynthesis of nocardicin A, a naturally occurring monobactam, via the pentapeptide formed by condensation of L-4-hydroxyphenylglycine (L-pHPG), L-arginine and L-serine. Other naturally occurring monobactams are also shown but the biosynthetic pathway is not yet fully characterized. Sulfazecin and other 3-aminomonobactamic acid derivatives are derived from serine or threonine, and tabtoxinine-beta-lactam is a phytotoxin. Aztreonam, a synthetic monobactam originally isolated as SQ 26,180 from Chromobacterium violaceum, is the first clinically used monobactam.

Reactions
Pyruvate + L-Aspartate 4-semialdehyde => (2S,4S)-4-Hydroxy-2,3,4,5-tetrahydrodipicolinate. L-Aspartate 4-semialdehyde + Pyruvate <=> (2S,4S)-4-Hydroxy-2,3,4,5-tetrahydrodipicolinate + H2O (R10147, EC 4.3.3.7). Catalysed by 4-hydroxy-tetrahydrodipicolinate synthase: dapA (AADW22_03325).
(2S,4S)-4-Hydroxy-2,3,4,5-tetrahydrodipicolinate => 2,3,4,5-Tetrahydrodipicolinate. 2,3,4,5-Tetrahydrodipicolinate + NAD+ + H2O <=> (2S,4S)-4-Hydroxy-2,3,4,5-tetrahydrodipicolinate + NADH + H+ (R04198, EC 1.17.1.8). Catalysed by 4-hydroxy-tetrahydrodipicolinate reductase: dapB (AADW22_00455).
(2S,4S)-4-Hydroxy-2,3,4,5-tetrahydrodipicolinate => 2,3,4,5-Tetrahydrodipicolinate. 2,3,4,5-Tetrahydrodipicolinate + NADP+ + H2O <=> (2S,4S)-4-Hydroxy-2,3,4,5-tetrahydrodipicolinate + NADPH + H+ (R04199, EC 1.17.1.8). Catalysed by 4-hydroxy-tetrahydrodipicolinate reductase: dapB.
